Exchange/demand reaction in Streptococcus agalactiae STIR CD 17
Subsystem of AGORA2 Streptococcus agalactiae STIR CD 17, a genome-scale metabolic model of Streptococcus agalactiae STIR CD 17, version 2.01. It holds 468 reactions and 108 genes.

1. Demand for ATP, Cytosolic
   ATP + H2O -> ADP + H+ + phosphate  (cytosol)

2. DNA replication
   -> DNA replication  (cytosol)
   Genes: M3M_RS16605 and M3M_RS16730 and M3M_RS17365 and M3M_RS11235 and M3M_RS12845 and M3M_RS17850 and unknown gene and M3M_RS14385 and M3M_RS10880 and M3M_RS18650 and M3M_RS13715 and M3M_RS13620 and unknown gene and M3M_RS14510 and M3M_RS16410 and M3M_RS0110445 and M3M_RS11435 and M3M_RS17455 and unknown gene and M3M_RS17450 and M3M_RS18580 and (M3M_RS14025 or M3M_RS14030) and M3M_RS14505

3. Protein biosynthesis
   -> Protein biosynthesis  (cytosol)
   Genes: M3M_RS15790 and M3M_RS20075 and M3M_RS15765 and M3M_RS15755 and M3M_RS15820 and M3M_RS11330 and M3M_RS17815 and M3M_RS19140 and M3M_RS15260 and M3M_RS12550 and M3M_RS12840 and M3M_RS17010 and M3M_RS14165 and M3M_RS13820 and M3M_RS18020 and M3M_RS13125 and M3M_RS15805 and M3M_RS13375 and M3M_RS15875 and M3M_RS12555 and M3M_RS14160 and M3M_RS15830 and M3M_RS18035 and M3M_RS18875 and M3M_RS17510 and M3M_RS15845 and M3M_RS16690 and unknown gene and M3M_RS19270 and M3M_RS17295 and M3M_RS19380 and M3M_RS13005 and M3M_RS16615 and (M3M_RS18005 or M3M_RS20070 or M3M_RS20280) and M3M_RS11760 and M3M_RS15855 and M3M_RS12250 and M3M_RS13810 and M3M_RS13000 and M3M_RS15060 and unknown gene and M3M_RS15795 and M3M_RS15840 and M3M_RS13075 and (M3M_RS15825 or M3M_RS12635) and M3M_RS12850 and M3M_RS15770 and M3M_RS17405 and M3M_RS15810 and M3M_RS10940 and M3M_RS18010 and M3M_RS19210 and M3M_RS15775 and M3M_RS15780 and M3M_RS11285 and M3M_RS11255 and M3M_RS15835 and M3M_RS18780 and M3M_RS11525 and M3M_RS17790 and M3M_RS15850 and M3M_RS19130 and unknown gene and M3M_RS15890 and M3M_RS15760 and M3M_RS15785 and M3M_RS19205 and M3M_RS15815 and M3M_RS15135 and M3M_RS13370 and M3M_RS15880 and M3M_RS12435 and M3M_RS14170 and M3M_RS15800 and M3M_RS18860 and M3M_RS18015 and M3M_RS13065

4. RNA transcription
   -> RNA transcription  (cytosol)
   Genes: M3M_RS10905 and unknown gene and M3M_RS10885 and M3M_RS13150 and M3M_RS13215 and M3M_RS18215 and M3M_RS0110755 and M3M_RS10900 and unknown gene and M3M_RS18350 and unknown gene and M3M_RS15885 and M3M_RS16600

Boundary reactions, cytosol, leaves the system: 5-deoxyribose; 5-Methylthio-D-ribose; Hydroquinone; Sodium; Biotin; 5-Deoxyadenosine; L-homocysteine; teichuronic acid (GlcA + GalNac, 45 repeating unit).

Boundary reactions, cytosol, both ways: 4,5-dihydroxy-2,3-pentanedione; Produced biomass; Peptidoglycan polymer (n-1 subunits); Sulfur.

Boundary reactions, extracellular space, both ways: 1-hydroxy S-ibuprofen; 1-hydroxy S-ibuprofen-glucuronide; 1-OH-midazolam-glucuronide; 1-OH-midazolam; meso-2,6-Diaminoheptanedioate; 2-hydroxy-atorvastatin-acid / ortho-hydroxy-atorvastatin acid; 2-hydroxy-atorvastatin-acyl-glucuronide; 2-hydroxy-atorvastatin-lactone / ortho-hydroxy-atorvastatin lactone; 2-hydroxy-atorvastatin-lactone-glucuronide; 2-hydroxy-S-ibuprofen; 2-hydroxy S-ibuprofen-glucuronide; 2-Hydroxycarbamazepine; 2-Hydroxy Carbamazepine Glucuronide; 2-Hydroxymetronidazole; 2-Hydroxymetronidazole Glucuronide; 3-hydroxy S-ibuprofen; 3-hydroxy S-ibuprofen-glucuronide; 3-methoxy-acetaminophen; 3-Hydroxycarbamazepine; 3-Hydroxy Carbamazepine Glucuronide; 3-Hydroxydesloratadine; 3-Hydroxydesloratadine Glucuronide; 3-Hydroxy N-Desethylamiodarone (3-Hydroxy_MDEA) (M8); 3-Hydroxy N-Desethylamiodarone Glucuronide (3-Hydroxy_MDEA_Glc) (M15); 3-Hydroxymorphinan; 3-Hydroxymorphinan O-Glucuronide; 4-Amino-5-hydroxymethyl-2-methylpyrimidine; 4-Dehydroxytempol; 4-Dehydroxytempol 1-O-Glucuronide; 4-OH-midazolam-glucuronide; 4-Hydroxydiclofenac; 4-Hydroxydiclofenac Glucuronide; 4-Hydroxybenzyl Ketoprofen; 4-Hydroxybenzyl Ketoprofen Glucuronide; 4-Hydroxy Levamisole (M1); 4-Hydroxy Levamisole Glucuronide; 4-Hydroxymethamphetamine; 4-Hydroxymethamphetamine Glucuronide; 4-Hydroxypropanolol; 4-Hydroxypropranolol Glucuronide; 4-Hydroxytriazolam; 4-Hydroxy Triazolam Glucuronide; 4-Hydroxyvoriconazole; 4-Hydroxyvoriconazole Glucuronide; 4-OH-midazolam; 5-Hydroxy-Sulfapyridine; 5-Hydroxy-Sulfapyridine-O-Glucuronide; 5-hydroxy-fluvastatin; 5-hydroxy-fluvastatin-glucuronide; 6-beta-OH-gliclazide; 6-beta-OH-gliclazide-glucuronide; 6-hydroxy-fluvastatin; 6-hydroxy-fluvastatin-glucuronide; 7-beta-OH-gliclazide; 7-beta-OH-gliclazide-glucuronide; 7-hydroxy-Efavirenz; 7-hydroxy-Efavirenz Glucuronide; 8,14-Dihydroxyefavirenz; 8,14-Dihydroxyefavirenz Glucuronide; 8-hydroxy-Efavirenz; 8-hydroxy-Efavirenz Glucuronide; N-Hydroxylated Phenacetin; N-Hydroxylated Phenacetin Glucuronide; R-6-Hydroxywarfarin; R-6-Hydroxywarfarin Glucuronate; R-7-Hydroxywarfarin; R-7-Hydroxy Warfarin Glucuronate; R-8-Hydroxywarfarin; R-8-Hydroxywarfarin Glucuronate; S-4-Hydroxywarfarin; S-4-Hydroxywarfarin Glucuronate; S-6-Hydroxywarfarin; S-6-Hydroxywarfarin Glucuronate; Acetate; Acetyl 4-Aminobenzoylglycine; Acetyl 4-Aminobenzoylglycine Glucuronide; Acetaldehyde; N-acetyl-D-glucosamine; acetaminophen/ paracetamol; Acetaminophen Glucuronide; Acetaminophen glucuronide; N-acetylneuraminate; (R)-Acetoin; Adenine; Adenosylcobalamin; L-alanine; L-alanyl-L-aspartate; L-alanyl-L-glutamine; L-alanyl-L-glutamate; L-alanylglycine; L-alanyl-L-histidine; L-alanyl-L-leucine; L-alanyl-L-threonine; 4-Hydroxyalprazolam; 4-Hydroxyalprazolam Glucuronide; Alpha-Hydroxyalprazolam; Alpha-Hydroxyalprazolam Glucuronide; Desmethylalfentanil (AM14); Desmethylalfentanil Glucuronide (AM14 Glucuronide); AM1c (cyclosporine); AM1c-glucuronide (cyclosporine); N-(4-Hydroxyphenyl)Propanamide (AM5); N-(4-Hydroxyphenyl)Propanamide Glucuronide (AM5 Glucuronide); Desmethylnoralfentanil (AM6); Desmethylnoralfentanil Glucuronide (AM6 Glucuronide); Amiodarone; Carboxylamiodarone (M12); Carboxylamiodarone Glucuronide (M19); Amiodarone Glucuronide (M16); 4-Aminobenzoylglycine; 4-Aminobenzoylglycine Glucuronide; Oxidation Product Of M3 M6; Amantadine M6 Glucuronide; L-arabinose; Arbutin; L-arginine; Arsenobetaine; L-asparagine; L-aspartate; atorvastatin-acid; atorvastatin-acyl-glucuronide / G2; atorvastatin-ether-glucuronide -G1; atorvastatin-lactone; atorvastatin-lactone-ether-glucuronide / G3; (Bis-(P-Hydroxyphenyl)-Pyridyl-2-Methane; Bis-(P-Hydroxy-Phenyl)-Pyridyl-2-Methane Glucuronide; BILR 355; BILR M10; BILR M12; BILR M14; BILR M15; BILR M16; BILR M7; Bosentan; Bosentan Glucuronide; Biotin; benzoate; Benzoic Acid Glucuronide; calcium(2+); S-carboxy ibuprofen; S-carboxy ibuprofen glucuronide; Carbamazepine; Carbamazepine Glucuronide; Cadmium; CD6168; CD6168 Glucuronide; cellobiose; L-cysteinylglycine; Chloramphenicol; Chloramphenicol 3-Glucuronide.

Boundary reactions, extracellular space, both ways: Choline; Choline sulfate; Citrate; Chloride; Celecoxib; Carboxycelecoxib; Carboxycelecoxib Glucuronide; Celecoxib Glucuronide; Clopidogrel Carboxylic Acid; Clopidogrel Acyl-Beta-D-Glucuronide; Carbon dioxide; Co2+; L-Carnitine; cerivastatin-M1; cerivastatin-M23; crotonobetaine; Cu2+; cerivastatin-M1-glucuronide; cerivastatin-M23-glucuronide; L-cysteine; Deaminated Amiodarone (M5); Deaminated Amiodarone Glucuronide (M14); Diclofenac; Diclofenac Acyl Glucuronide; Di-N-Desethylamiodarone (DDEA); Di-N-Desethylamiodarone Glucuronide Conjugate (DDEA_Glc); Desmethylastemizole; Desmethylastemozole Glucuronide; Diacetyl; Digoxin; Digoxin 16-Glucuronide; Deleobuvir; Deleobuvir Glucuronide; 5-O-Desmethyl Donepezil; 6-O-Desmethyldonepezil; Donepezil Metabolite M11; Donepezil Metabolite M12; Donepezil Metabolite M13; Donepezil Metabolite M14; Donepezil Metabolite M9; Etravarine Dihydroxylated (M4, M5, M6); Etravarine Dihydroxylated Glucuronide; Dihydroxyvoriconazole; Dihydroxyvoriconazole Glucuronide; 2-deoxy-D-ribose; Dextrorphan; Dextrorphan O-Glucuronide; Efavirenz; Efavirenz Glucuronide; Eltrombopag; Eltrombopag Glucuronide (M2); Eltrombopag M3 (Glucuronide Conjugate); Eltrombopag M4 (Glucuronide Conjugate); Estradiol c; 17beta-estradiol 3-glucosiduronic acid; Estriol c; 16-Glucuronide-estriol; Estrone cytosol; estrone 3-glucosiduronic acid; Ethanol; Ezetimibe; Ezetimibe Glucuronide; Fe2+; Fe3+; Ferrichrome; Folate; Formate; D-Fructose; Fumarate; fluvastatin; fluvstatin-glucuronide; des-isopropyl-dihydro-fluvastatin-tetranor; des-isopropyl-dihydro-fluvastatin-tetranor-glucuronide; D-Galactose; galactitol; D-Glucosamine; gamma-butyrobetaine; glycolaldehyde; glucuronide-conjugate of 3-methoxy-acetaminophen; D-glucose; D-glucuronate; L-glutamine; Galantamine; Galantamine Glucuronide; L-glutamate; Glycine; Glycyl-L-asparagine; Glycyl-L-aspartate; glycine betaine; Glycerol; Gly-Cys; Glycyl-L-glutamine; Glycyl-L-glutamate; Glycylleucine; Glycyl-L-methionine; Glycylphenylalanine; Glycylproline; Glycyl-L-tyrosine; Gemfibrozil; Gemfibrozil 1-O-Beta-Glucuronide; Gemfibrozil M1 (4-Ring Hydroxylated Metabolite); Gemfibrozil M2 (Benzyl Alcohol Metabolite); Gemfibrozil M3 (Benzoic Acid Metabolite); M3 Glucuronide; M2 Glucuronide; M1 Glucuronide; glucuronide-thiomethyl-acetaminophen conjugate; proton; Water; Hydrogen sulfide; L-histidine; Hesperetin; Hesperetin 3,7-Diglucuronide; Hesperetin 3-O-Glucuronide (Aglycone Of Hesperidin); Hesperetin 3-O-Sulfate; Hesperetin 3-O-Glucuronide 7-Sulfate; Hesperetin 7-O-Glucuronide (Aglycone Of Hesperidin); Hesperetin 7-O-Sulfate; Hesperetin 7-O-Glucuronide 3-Sulfate; Hypoxanthine; ibuprofen-S; ibuprofen acyl glucuronide; L-isoleucine; Indomethacin; Indomethacin Glucuronide; Indinavir; Indanyl Glucuronide M1; Isosorbide 5-Mononitrate; Isosorbide 5-Mononitrate 2-Beta-D-Glucuronide; potassium; Ketoprofen (2-(3-Benzoylphenyl)Propionic Acid); Ketoprofen Glucuronide; D-lactate; L-lactate; L-leucine; Losartan-E3174/ losartan-M6; Losartan; Losartan-N1-glucuronide; Losartan-M4 (glucuronide derivative); Losartan-N2-glucuronide / Losartan-M7; L-lysine; Maltose; Maltohexaose; maltotriose; D-Mannose; mannotriose (beta-1,4); Midazolam; Midazolam Glucuronide; Midazolam-Glucuronide; D-Methionine.

Boundary reactions, extracellular space, both ways: L-methionine; L-methionyl-L-alanine; L-methionine-R-sulfoxide; L-Methionine Sulfoxide; magnesium; Misonidazole; Misonidazole Glucuronide; Mn2+; D-Mannitol; Menaquinone 7; Menaquinone 8; Morphine; Morphine 3-Glucuronide; Morphine 6-Glucuronide; Metronidazole; Metronidazole Beta-D-Glucuronide; Sodium; Nicotinate; Ammonium; Nisoldipine (M5); Nisoldipine (M5) Glucuronide; Norverapamil; Norverapamil Glucuronide; O2; O-Desmethylepigalantamine; O-Desmethylepigalantamine Glucuronide; O-Desmethylgalantamine; O-Desmethylgalantamine Glucuronide; Etravarine Monohydroxylated (M1, M2, M3); Etravarine Monohydroxylated Glucuronide (M7); P-Hydroxyphenobarbital; Phenobarbital O-Glucuronide; Ornithine; L-phenylalanine; Protoheme; p-hydroxyphenylpropionic acid; 3-(3-Hydroxyphenyl)Propionate Glucuronide; Phenacetin Glucuronide; hydrogenphosphate; (R)-Pantothenate; L-proline; Probenecid; Probenecid Acyl Beta-D-Glucuronide; Prontosil; Prontosil Glucuronide; Propranolol; Propranolol Glucuronide; Paroxetine Mi; Paroxetine Mii; Paroxetine Mii Glucuronide; Paroxetine Mi Glucuronide; Putrescine; pitavastatin; pitavastatin-glucuronide; pullulan (n=1200 repeat units, alpha-1,4 and alph-1,6 bounds); pravastatin; pravastatin glucuronide; Ubiquinone-8; R406; Lactam N-Glucuronide Of R406; R529; Glucuronide R529; Regorafenib; regorafenib-N-ß-glucuronide; Repaglinide; Repaglinide Acyl-Beta-D-Glucuronide; D-ribose; Riboflavin; SKF 104557 (N-Despropyl Ropinirole); SKF 104557 Carbamyl Glucuronide; SKF 96990; SKF 96990 Glucuronide; Hydroxy Ropinirole; SKF 89124 Glucuronide; rosuvastatin; rosuvastatin-glucuronide; Salicin; Sb-611855 (Intermediate Of M3); Sb_Y (Intermediate Of M4); D-glucitol; SCH 488128; SCH 57871; SCH 57871 Glucuronide; L-serine; Nw 1689 (N-Dealkylated Safinamide); Nw 1689 Acyl Glucuronide; Sulfathiazole; Sulfathiazole Glucuronide; Siroheme; simvastatin-acyl-glucuronide; 2-Sulfamoylacetylphenol; 2-Sulfamoylacetylphenol Glucuronide; simvastatin dihydroxy acid form; SN-38; SN38 glucuronide; sulfate; Spermidine; Sulfinpyrazone; Sulfinpyrazone Glucuronide; Sulfinpyrazone Sulfone; Sulfinpyrazone Sulfone Glucuronide; Sitagliptin; Sitagliptin M3 (Ether Glucuronide Conjugate Of A Hydroxylated Derivative); Sitagliptin M4 (N-Carbomyl Glucuronide Conjugate); Succinate; Sucrose; N-(2-Methyl-3-Chlorophenyl)-Anthranilic Acid; Troglitazone; Troglitazone Glucuronide; Thiamin; L-threonine; thiomethyl-sulphoxide-conjugate-acetaminophen; Tolfenamic Acid; Tolfenamic Acid 1A; Tolfenamic Acid 1B; Tolfenamic Acid 1X; Tolfenamic Acid 2; Tolfenamic Acid 2A; Tolfenamic Acid 3; Tolfenamic Acid 4; N-(2-Hydroxymethyl-3-Chlorophenyl)-Anthranilic Acid; N-(2-Hydroxymethyl-3-Chloro-4-Hydroxyphenyl)-Anthranilic Acid; N-(2-Formyl-3-Chlorophenyl) Anthranilic Acid; N-(2-Methyl-3- Chloro-4-Hydroxyphenyl)-Anthranilic Acid; Tolfenamic Acid M4A; N-(2-Methyl-3-Chloro-5-Hydroxyphenyl)-Anthranilic Acid; Tolfenamic Acid M5A; Tolfenamic Acid M5B; N-(2-Carboxy-3-Chlorophenyl)-Anthranilic Acid; N-(2-Methyl-3-Chloro-4-Metoxyphenyl)-Anthranilic Acid; Telmisartan; Telmisartan Glucuronide; thiomethyl-conjugate-acetaminophen; Tolcapone; Tolcapone N-Acetyl Amino Metabolite; Tolcapone N-Acetyl Amino Glucuronide; Tolcapone Amine Derivative; Tolcapone Amine Glucuronide; Tolcapone 3-Beta-D-Glucuronide; Tempol 1-O-Glucuronide And 4-O-Glucoside; Tempol 4-O-Glucoside; Tempol 4-O-Glucuronide; Tempol Hydroxylamine; Trehalose; L-tryptophan; thiomethyl-sulphoxide-acetaminophen-glucuronide; L-tyrosine; uracil; Urea; L-valine.

Boundary reactions, extracellular space, both ways: Xanthine; Zinc.

Genes: M3M_RS16605, M3M_RS16730, M3M_RS17365, M3M_RS11235, M3M_RS12845, M3M_RS17850, M3M_RS14385, M3M_RS10880, M3M_RS18650, M3M_RS13715, M3M_RS13620, M3M_RS14510, M3M_RS16410, M3M_RS0110445, M3M_RS11435, M3M_RS17455, M3M_RS17450, M3M_RS18580, M3M_RS14025, M3M_RS14030, M3M_RS14505, M3M_RS15790, M3M_RS20075, M3M_RS15765, M3M_RS15755, M3M_RS15820, M3M_RS11330, M3M_RS17815, M3M_RS19140, M3M_RS15260, M3M_RS12550, M3M_RS12840, M3M_RS17010, M3M_RS14165, M3M_RS13820, M3M_RS18020, M3M_RS13125, M3M_RS15805, M3M_RS13375, M3M_RS15875, M3M_RS12555, M3M_RS14160, M3M_RS15830, M3M_RS18035, M3M_RS18875, M3M_RS17510, M3M_RS15845, M3M_RS16690, M3M_RS19270, M3M_RS17295, M3M_RS19380, M3M_RS13005, M3M_RS16615, M3M_RS18005, M3M_RS20070, M3M_RS20280, M3M_RS11760, M3M_RS15855, M3M_RS12250, M3M_RS13810, M3M_RS13000, M3M_RS15060, M3M_RS15795, M3M_RS15840, M3M_RS13075, M3M_RS15825, M3M_RS12635, M3M_RS12850, M3M_RS15770, M3M_RS17405, M3M_RS15810, M3M_RS10940, M3M_RS18010, M3M_RS19210, M3M_RS15775, M3M_RS15780, M3M_RS11285, M3M_RS11255, M3M_RS15835, M3M_RS18780, M3M_RS11525, M3M_RS17790, M3M_RS15850, M3M_RS19130, M3M_RS15890, M3M_RS15760, M3M_RS15785, M3M_RS19205, M3M_RS15815, M3M_RS15135, M3M_RS13370, M3M_RS15880, M3M_RS12435, M3M_RS14170, M3M_RS15800, M3M_RS18860, M3M_RS18015, M3M_RS13065, M3M_RS10905, M3M_RS10885, M3M_RS13150, M3M_RS13215, M3M_RS18215, M3M_RS0110755, M3M_RS10900, M3M_RS18350, M3M_RS15885, M3M_RS16600